Nucleotides in an organism or community that the file does not name
Subsystem of AA2 (Toepfer-Lab/C7-maize-syncom), a genome-scale metabolic model of an organism or community that the file does not name. It holds 4 reactions and 3 genes.
The model file names no subsystems; reactions are grouped by the subsystem or pathway that their identifiers have in BiGG, VMH, KEGG or MetaCyc, so a group may be only a fragment of its pathway.

1. ADPglucose diphosphatase, EC 3.6.1.13, 3.6.1.21, 3.6.1.9
   ADPglucose + H2O => AMP + D-Glucose 1-phosphate + 2 H+  (cytosol)

2. Adenylate kinase
   CMP + CTP <=> 2 CDP  (cytosol)
   Genes: WP_007875309.1

3. Adenylate kinase
   CTP + DCMP <=> CDP + DCDP  (cytosol)
   Genes: WP_007875309.1

4. Sulfate adenylyltransferase, EC 2.7.7.4
   ATP + H+ + Sulfate => Adenosine 5'-phosphosulfate + Diphosphate  (cytosol)
   Genes: WP_007873343.1 or WP_079211430.1